A KEGG organism pathway
Organism: Bifidobacterium longum subsp. longum JDM301 (Prokaryotes > Bacteria > Actinomycetota > Bifidobacterium)
Genes are placed on KEGG's reference pathway by orthology. The organism may not use every step.

[Reactions]
Acetaldehyde => Acetyl-CoA. Acetaldehyde + CoA + NAD+ <=> Acetyl-CoA + NADH + H+ (R00228, EC 1.2.1.10). Catalysed by acetaldehyde dehydrogenase / alcohol dehydrogenase: BLJ_1756.
1-Hydroxymethylnaphthalene => 1-Naphthaldehyde. 1-Hydroxymethylnaphthalene + NAD+ <=> 1-Naphthaldehyde + NADH + H+ (R06917, EC 1.1.1.1). Catalysed by acetaldehyde dehydrogenase / alcohol dehydrogenase: BLJ_1756.
(2-Naphthyl)methanol => 2-Naphthaldehyde. (2-Naphthyl)methanol + NAD+ <=> 2-Naphthaldehyde + NADH + H+ (R06927, EC 1.1.1.1). Catalysed by acetaldehyde dehydrogenase / alcohol dehydrogenase: BLJ_1756.

Name of this pathway: Degradation of aromatic compounds - Bifidobacterium longum subsp. longum JDM301
KEGG pathway bll01220
Class: Pathway map
